One subsystem of C_beijerinckii_791 (DriesClose/Validation-PaRMMoSaHN), a genome-scale metabolic model of an organism or community that the file does not name: 37 reactions and 20 genes.

1. 2-phospho-D-glycerate hydro-lyase (phosphoenolpyruvate-forming), EC 4.2.1.11
   2-Phospho-D-glycerate ⇌ H2O + Phosphoenolpyruvate  (cytosol)
   Genes: HFBJIN_03275 or HFBJIN_14035

2. ATP:pyruvate 2-O-phosphotransferase, EC 2.7.1.40
   H+ + ADP + Phosphoenolpyruvate → Pyruvate + ATP  (cytosol)
   Genes: HFBJIN_02740 or HFBJIN_24670

3. GTP:pyruvate 2-O-phosphotransferase, EC 2.7.1.40
   H+ + Phosphoenolpyruvate + GDP → Pyruvate + GTP  (cytosol)
   Genes: HFBJIN_02740 or HFBJIN_24670

4. CTP:pyruvate 2-O-phosphotransferase, EC 2.7.1.40
   H+ + Phosphoenolpyruvate + CDP → Pyruvate + CTP  (cytosol)
   Genes: HFBJIN_02740 or HFBJIN_24670

5. CTP:D-fructose-6-phosphate 1-phosphotransferase, EC 2.7.1.11
   CTP + D-fructose-6-phosphate → H+ + CDP + D-fructose-1,6-bisphosphate  (cytosol)
   Genes: HFBJIN_05430 or HFBJIN_24675

6. D-fructose-1,6-bisphosphate D-glyceraldehyde-3-phosphate-lyase (glycerone-phosphate-forming), EC 4.1.2.13, 4.1.2.7
   D-fructose-1,6-bisphosphate ⇌ Glycerone-phosphate + Glyceraldehyde3-phosphate  (cytosol)
   Genes: HFBJIN_09820 or HFBJIN_15810 or HFBJIN_23135

7. D-glyceraldehyde-3-phosphate aldose-ketose-isomerase, EC 5.3.1.1
   Glyceraldehyde3-phosphate ⇌ Glycerone-phosphate  (cytosol)
   Genes: HFBJIN_03260

8. Sedoheptulose 1,7-bisphosphate D-glyceraldehyde-3-phosphate-lyase, EC 4.1.2.13, 4.1.2.7
   Sedoheptulose 1,7-bisphosphate ⇌ Glycerone-phosphate + D-Erythrose4-phosphate  (cytosol)
   Genes: HFBJIN_09820 or HFBJIN_15810 or HFBJIN_23135

9. D-Fructose 1-phosphate D-glyceraldehyde-3-phosphate-lyase, EC 4.1.2.13, 4.1.2.7
   D-fructose-1-phosphate ⇌ Glycerone-phosphate + D-Glyceraldehyde  (cytosol)
   Genes: HFBJIN_09820 or HFBJIN_15810 or HFBJIN_23135

10. beta-D-fructose-1,6-bisphosphate D-glyceraldehyde-3-phosphate-lyase (glycerone-phosphate-forming), EC 4.1.2.13, 4.1.2.7
   1,6-di-O-phosphonato-beta-D-fructofuranose ⇌ Glycerone-phosphate + Glyceraldehyde3-phosphate  (cytosol)
   Genes: HFBJIN_09820 or HFBJIN_15810 or HFBJIN_23135

11. D-glyceraldehyde 3-phosphate:NADP+ oxidoreductase, EC 1.2.1.9
   H2O + NADP + Glyceraldehyde3-phosphate → 2 H+ + NADPH + 3-Phosphoglycerate  (cytosol)
   Genes: HFBJIN_04055 or HFBJIN_11770 or HFBJIN_13430 or HFBJIN_25270

12. ATP:3-phospho-D-glycerate 1-phosphotransferase, EC 2.7.2.3
   ATP + 3-Phosphoglycerate ⇌ ADP + 1,3-Bisphospho-D-glycerate  (cytosol)
   Genes: HFBJIN_03255

13. D-Glyceraldehyde-3-phosphate:NAD+ oxidoreductase(phosphorylating), EC 1.2.1.12
   Phosphate + NAD + Glyceraldehyde3-phosphate ⇌ H+ + NADH + 1,3-Bisphospho-D-glycerate  (cytosol)
   Genes: HFBJIN_03250

14. 2-Phospho-D-glycerate 2,3-phosphomutase, EC 5.4.2.12
   2-Phospho-D-glycerate ⇌ 3-Phosphoglycerate  (cytosol)
   Genes: HFBJIN_03265 or HFBJIN_09090

15. CTP:Sedoheptulose 7-phosphate 1-phosphotransferase, EC 2.7.1.11
   CTP + Sedoheptulose7-phosphate → H+ + CDP + Sedoheptulose 1,7-bisphosphate  (cytosol)
   Genes: HFBJIN_05430 or HFBJIN_24675

16. CTP:D-Tagatose 6-phosphate 1-phosphotransferase, EC 2.7.1.11
   CTP + D-Tagatose 6-phosphate → H+ + CDP + D-Tagatose 1,6-biphosphate  (cytosol)
   Genes: HFBJIN_05430 or HFBJIN_24675

17. CTP:D-fructose-6-phosphate 1-phosphotransferase, EC 2.7.1.11
   CTP + 6-O-phosphonato-beta-D-fructofuranose → H+ + CDP + 1,6-di-O-phosphonato-beta-D-fructofuranose  (cytosol)
   Genes: HFBJIN_05430 or HFBJIN_24675

18. UTP:pyruvate 2-O-phosphotransferase, EC 2.7.1.40
   H+ + UDP + Phosphoenolpyruvate → Pyruvate + UTP  (cytosol)
   Genes: HFBJIN_02740 or HFBJIN_24670

19. UTP:D-fructose-6-phosphate 1-phosphotransferase, EC 2.7.1.11
   UTP + D-fructose-6-phosphate → H+ + UDP + D-fructose-1,6-bisphosphate  (cytosol)
   Genes: HFBJIN_05430 or HFBJIN_24675

20. UTP:Sedoheptulose 7-phosphate 1-phosphotransferase, EC 2.7.1.11
   UTP + Sedoheptulose7-phosphate → H+ + UDP + Sedoheptulose 1,7-bisphosphate  (cytosol)
   Genes: HFBJIN_05430 or HFBJIN_24675

21. UTP:D-Tagatose 6-phosphate 1-phosphotransferase, EC 2.7.1.11
   UTP + D-Tagatose 6-phosphate → H+ + UDP + D-Tagatose 1,6-biphosphate  (cytosol)
   Genes: HFBJIN_05430 or HFBJIN_24675

22. UTP:D-fructose-6-phosphate 1-phosphotransferase, EC 2.7.1.11
   UTP + 6-O-phosphonato-beta-D-fructofuranose → H+ + UDP + 1,6-di-O-phosphonato-beta-D-fructofuranose  (cytosol)
   Genes: HFBJIN_05430 or HFBJIN_24675

23. ITP:pyruvate 2-O-phosphotransferase, EC 2.7.1.40
   H+ + Phosphoenolpyruvate + IDP → Pyruvate + ITP  (cytosol)
   Genes: HFBJIN_02740 or HFBJIN_24670

24. ITP:D-fructose-6-phosphate 1-phosphotransferase, EC 2.7.1.11
   ITP + D-fructose-6-phosphate → H+ + IDP + D-fructose-1,6-bisphosphate  (cytosol)
   Genes: HFBJIN_05430 or HFBJIN_24675

25. ITP:Sedoheptulose 7-phosphate 1-phosphotransferase, EC 2.7.1.11
   ITP + Sedoheptulose7-phosphate → H+ + IDP + Sedoheptulose 1,7-bisphosphate  (cytosol)
   Genes: HFBJIN_05430 or HFBJIN_24675

26. ITP:D-Tagatose 6-phosphate 1-phosphotransferase, EC 2.7.1.11
   ITP + D-Tagatose 6-phosphate → H+ + IDP + D-Tagatose 1,6-biphosphate  (cytosol)
   Genes: HFBJIN_05430 or HFBJIN_24675

27. ITP:D-fructose-6-phosphate 1-phosphotransferase, EC 2.7.1.11
   ITP + 6-O-phosphonato-beta-D-fructofuranose → H+ + IDP + 1,6-di-O-phosphonato-beta-D-fructofuranose  (cytosol)
   Genes: HFBJIN_05430 or HFBJIN_24675

28. dATP:pyruvate 2-O-phosphotransferase, EC 2.7.1.40
   H+ + Phosphoenolpyruvate + dADP → Pyruvate + dATP  (cytosol)
   Genes: HFBJIN_02740 or HFBJIN_24670

29. dGTP:pyruvate 2-O-phosphotransferase, EC 2.7.1.40
   H+ + Phosphoenolpyruvate + dGDP → Pyruvate + dGTP  (cytosol)
   Genes: HFBJIN_02740 or HFBJIN_24670

30. NTP:pyruvate O2-phosphotransferase, EC 2.7.1.40
   H+ + Phosphoenolpyruvate + NDP → Pyruvate + NTP  (cytosol)
   Genes: HFBJIN_02740 or HFBJIN_24670

31. ATP:D-fructose-6-phosphate 1-phosphotransferase, EC 2.7.1.11
   ATP + D-fructose-6-phosphate → H+ + ADP + D-fructose-1,6-bisphosphate  (cytosol)
   Genes: HFBJIN_05430 or HFBJIN_24675

32. diphosphate:D-fructose-6-phosphate 1-phosphotransferase, EC 2.7.1.90
   PPi + D-fructose-6-phosphate → Phosphate + H+ + D-fructose-1,6-bisphosphate  (cytosol)
   Genes: HFBJIN_03185

33. ATP:Sedoheptulose 7-phosphate 1-phosphotransferase, EC 2.7.1.11
   ATP + Sedoheptulose7-phosphate → H+ + ADP + Sedoheptulose 1,7-bisphosphate  (cytosol)
   Genes: HFBJIN_05430 or HFBJIN_24675

34. ATP:D-tagatose-6-phosphate 1-phosphotransferase, EC 2.7.1.11
   ATP + D-Tagatose 6-phosphate → H+ + ADP + D-Tagatose 1,6-biphosphate  (cytosol)
   Genes: HFBJIN_05430 or HFBJIN_09520 or HFBJIN_24675

35. 3-Phospho-D-erythronate hydro-lyase, EC 4.2.1.11
   3-Phospho-D-erythronate ⇌ H2O + Phosphoenol-4-deoxy-3-tetrulosonate  (cytosol)
   Genes: HFBJIN_03275 or HFBJIN_14035

36. diphosphate:beta-D-fructose-6-phosphate 1-phosphotransferase, EC 2.7.1.90
   PPi + 6-O-phosphonato-beta-D-fructofuranose → Phosphate + H+ + 1,6-di-O-phosphonato-beta-D-fructofuranose  (cytosol)
   Genes: HFBJIN_03185

37. ATP:D-fructose-6-phosphate 1-phosphotransferase, EC 2.7.1.11
   ATP + 6-O-phosphonato-beta-D-fructofuranose → H+ + ADP + 1,6-di-O-phosphonato-beta-D-fructofuranose  (cytosol)
   Genes: HFBJIN_05430 or HFBJIN_24675

Subsystem: glycolysis IV (plant cytosol)